Lysine biosynthesis in Burkholderia gladioli
Subsystem of Burkholderia.gladioli_21_model (LanCong07/maize), a genome-scale metabolic model of Burkholderia gladioli. It holds 3 reactions.
The model file names no subsystems; reactions are grouped by the subsystem or pathway that their identifiers have in BiGG, VMH, KEGG or MetaCyc, so a group may be only a fragment of its pathway.

1. AACT
   Acetyl-CoA + 2-Oxoglutarate + H2O + 2 H+ <=> CoA + 2 Hydroxybutane 1 2 4 tricarboxylate C7H7O7  (cytosol)

2. HCITI
   2 Hydroxybutane 1 2 4 tricarboxylate C7H7O7 <=> Homoisocitrate C7H7O7  (cytosol)

3. HICITD
   Homoisocitrate C7H7O7 + NAD+ <=> 2 Oxoadipate + CO2 + 3 H+ + NADH  (cytosol)